BF_RA (itsamit/BovineGut): Tryptophan metabolism
Organism: an organism or community that the file does not name
4 reactions and 2 genes.
The model file names no subsystems; reactions are grouped by the subsystem or pathway that their identifiers have in BiGG, VMH, KEGG or MetaCyc, so a group may be only a fragment of its pathway.

1. rxn03366, EC 1.2.1.-
   5-(2'-Formylethyl)-4,6-dihydroxypicolinate + H2O + NADP <-> 5-(2'-Carboxyethyl)-4,6-dihydroxypicolinate + NADPH + 2 H+  (c0ra)
   Genes: fig|6666666.1104744.peg.2404

2. rxn03365, EC 1.2.1.-
   H2O + NAD + 5-(2'-Formylethyl)-4,6-dihydroxypicolinate <-> NADH + 2 H+ + 5-(2'-Carboxyethyl)-4,6-dihydroxypicolinate  (c0ra)
   Genes: fig|6666666.1104744.peg.2404

3. rxn03366, EC 1.2.1.-
   5-(2'-Formylethyl)-4,6-dihydroxypicolinate + H2O + NADP <-> 5-(2'-Carboxyethyl)-4,6-dihydroxypicolinate + NADPH + 2 H+  (c0bf)
   Genes: fig|6666666.1032887.peg.18

4. rxn03365, EC 1.2.1.-
   H2O + NAD + 5-(2'-Formylethyl)-4,6-dihydroxypicolinate <-> NADH + 2 H+ + 5-(2'-Carboxyethyl)-4,6-dihydroxypicolinate  (c0bf)
   Genes: fig|6666666.1032887.peg.18

Genes: fig|6666666.1104744.peg.2404, fig|6666666.1032887.peg.18